One subsystem of I3M07 (sirno/misosoup), a genome-scale metabolic model of an organism or community that the file does not name: 109 reactions and 37 genes.
The model file names no subsystems; reactions are grouped by the subsystem or pathway that their identifiers have in BiGG, VMH, KEGG or MetaCyc, so a group may be only a fragment of its pathway.

1. 3-oxoacyl-[acyl-carrier-protein] reductase (n-C4:0), EC 1.1.1.100
   Acetoacetyl-ACP + H+ + Nicotinamide adenine dinucleotide phosphate - reduced <-> (3R)-3-Hydroxyacyl-[acyl-carrier protein] + Nicotinamide adenine dinucleotide phosphate  (cytosol)
   Genes: SEED_fig_6666666_304750_peg_1425 or SEED_fig_6666666_304750_peg_4010

2. 3-hydroxyacyl-[acyl-carrier-protein] dehydratase (n-C4:0), EC 4.2.1.58
   (3R)-3-Hydroxyacyl-[acyl-carrier protein] -> But-2-enoyl-[acyl-carrier protein] + H2O  (cytosol)
   Genes: SEED_fig_6666666_304750_peg_159 or SEED_fig_6666666_304750_peg_3708

3. Enoyl-[acyl-carrier-protein] reductase (NADH) (n-C4:0), EC 2.3.1.-
   But-2-enoyl-[acyl-carrier protein] + H+ + Nicotinamide adenine dinucleotide - reduced -> Butyryl-ACP (n-C4:0ACP) + Nicotinamide adenine dinucleotide  (cytosol)

4. 3-oxoacyl-[acyl-carrier-protein] synthase (n-C6:0), EC 2.3.1.86
   Butyryl-ACP (n-C4:0ACP) + H+ + Malonyl-[acyl-carrier protein] -> 3-Oxohexanoyl-[acyl-carrier protein] + Acyl carrier protein + CO2  (cytosol)
   Genes: SEED_fig_6666666_304750_peg_1682 or SEED_fig_6666666_304750_peg_1685 or SEED_fig_6666666_304750_peg_1842 or SEED_fig_6666666_304750_peg_2942 or SEED_fig_6666666_304750_peg_4012

5. 3-oxoacyl-[acyl-carrier-protein] reductase (n-C6:0), EC 2.3.1.86
   3-Oxohexanoyl-[acyl-carrier protein] + H+ + Nicotinamide adenine dinucleotide phosphate - reduced <-> (R)-3-Hydroxyhexanoyl-[acyl-carrier protein] + Nicotinamide adenine dinucleotide phosphate  (cytosol)
   Genes: SEED_fig_6666666_304750_peg_1425 or SEED_fig_6666666_304750_peg_4010

6. 3-hydroxyacyl-[acyl-carrier-protein] dehydratase (n-C6:0), EC 4.2.1.59
   (R)-3-Hydroxyhexanoyl-[acyl-carrier protein] -> H2O + Trans-Hex-2-enoyl-[acyl-carrier protein]  (cytosol)
   Genes: SEED_fig_6666666_304750_peg_159 or SEED_fig_6666666_304750_peg_3708

7. Enoyl-[acyl-carrier-protein] reductase (NADH) (n-C6:0), EC 2.3.1.-
   H+ + Nicotinamide adenine dinucleotide - reduced + Trans-Hex-2-enoyl-[acyl-carrier protein] -> Hexanoyl-ACP (n-C6:0ACP) + Nicotinamide adenine dinucleotide  (cytosol)

8. 3-oxoacyl-[acyl-carrier-protein] synthase (n-C8:0), EC 2.3.1.86
   H+ + Hexanoyl-ACP (n-C6:0ACP) + Malonyl-[acyl-carrier protein] -> 3-Oxooctanoyl-[acyl-carrier protein] + Acyl carrier protein + CO2  (cytosol)
   Genes: SEED_fig_6666666_304750_peg_1682 or SEED_fig_6666666_304750_peg_1685 or SEED_fig_6666666_304750_peg_1842 or SEED_fig_6666666_304750_peg_2942 or SEED_fig_6666666_304750_peg_4012

9. 3-oxoacyl-[acyl-carrier-protein] reductase (n-C8:0), EC 2.3.1.86
   3-Oxooctanoyl-[acyl-carrier protein] + H+ + Nicotinamide adenine dinucleotide phosphate - reduced <-> (R)-3-Hydroxyoctanoyl-[acyl-carrier protein] + Nicotinamide adenine dinucleotide phosphate  (cytosol)
   Genes: SEED_fig_6666666_304750_peg_1425 or SEED_fig_6666666_304750_peg_4010

10. 3-hydroxyacyl-[acyl-carrier-protein] dehydratase (n-C8:0), EC 4.2.1.59
   (R)-3-Hydroxyoctanoyl-[acyl-carrier protein] -> H2O + Trans-Oct-2-enoyl-[acyl-carrier protein]  (cytosol)
   Genes: SEED_fig_6666666_304750_peg_159 or SEED_fig_6666666_304750_peg_3708

11. Enoyl-[acyl-carrier-protein] reductase (NADH) (n-C8:0), EC 2.3.1.-
   H+ + Nicotinamide adenine dinucleotide - reduced + Trans-Oct-2-enoyl-[acyl-carrier protein] -> Nicotinamide adenine dinucleotide + Octanoyl-ACP (n-C8:0ACP)  (cytosol)

12. 3-oxoacyl-[acyl-carrier-protein] synthase (n-C10:0), EC 2.3.1.86
   H+ + Malonyl-[acyl-carrier protein] + Octanoyl-ACP (n-C8:0ACP) -> 3-Oxodecanoyl-[acyl-carrier protein] + Acyl carrier protein + CO2  (cytosol)
   Genes: SEED_fig_6666666_304750_peg_1682 or SEED_fig_6666666_304750_peg_1685 or SEED_fig_6666666_304750_peg_1842 or SEED_fig_6666666_304750_peg_2942 or SEED_fig_6666666_304750_peg_4012

13. 3-oxoacyl-[acyl-carrier-protein] reductase (n-C10:0), EC 2.3.1.86
   3-Oxodecanoyl-[acyl-carrier protein] + H+ + Nicotinamide adenine dinucleotide phosphate - reduced <-> (R)-3-Hydroxydecanoyl-[acyl-carrier protein] + Nicotinamide adenine dinucleotide phosphate  (cytosol)
   Genes: SEED_fig_6666666_304750_peg_1425 or SEED_fig_6666666_304750_peg_4010

14. 3-hydroxyacyl-[acyl-carrier-protein] dehydratase (n-C10:0), EC 4.2.1.59
   (R)-3-Hydroxydecanoyl-[acyl-carrier protein] -> H2O + Trans-Dec-2-enoyl-[acyl-carrier protein]  (cytosol)
   Genes: SEED_fig_6666666_304750_peg_159 or SEED_fig_6666666_304750_peg_3708

15. Trans-2-decenoyl-ACP isomerase
   Trans-Dec-2-enoyl-[acyl-carrier protein] <-> Cis-dec-3-enoyl-[acyl-carrier protein] (n-C10:1)  (cytosol)
   Genes: SEED_fig_6666666_304750_peg_159

16. 3-oxoacyl-[acyl-carrier-protein] synthase (n-C12:1), EC 2.3.1.41
   Cis-dec-3-enoyl-[acyl-carrier protein] (n-C10:1) + H+ + Malonyl-[acyl-carrier protein] -> 3-oxo-cis-dodec-5-enoyl-[acyl-carrier protein] + Acyl carrier protein + CO2  (cytosol)
   Genes: SEED_fig_6666666_304750_peg_1682 or SEED_fig_6666666_304750_peg_1685 or SEED_fig_6666666_304750_peg_1842 or SEED_fig_6666666_304750_peg_2942

17. 3-oxoacyl-[acyl-carrier-protein] reductase (n-C12:1), EC 1.1.1.100
   3-oxo-cis-dodec-5-enoyl-[acyl-carrier protein] + H+ + Nicotinamide adenine dinucleotide phosphate - reduced -> (R)-3-hydroxy-cis-dodec-5-enoyl-[acyl-carrier protein] + Nicotinamide adenine dinucleotide phosphate  (cytosol)
   Genes: SEED_fig_6666666_304750_peg_1425 or SEED_fig_6666666_304750_peg_4010

18. 3-hydroxyacyl-[acyl-carrier-protein] dehydratase (n-C12:1), EC 4.2.1.61
   (R)-3-hydroxy-cis-dodec-5-enoyl-[acyl-carrier protein] -> H2O + Trans-3-cis-5-dodecenoyl-[acyl-carrier protein]  (cytosol)
   Genes: SEED_fig_6666666_304750_peg_159 or SEED_fig_6666666_304750_peg_3708

19. Enoyl-[acyl-carrier-protein] reductase (NADPH) (n-C12:1), EC 1.3.1.10
   H+ + Nicotinamide adenine dinucleotide phosphate - reduced + Trans-3-cis-5-dodecenoyl-[acyl-carrier protein] -> Cis-dodec-5-enoyl-[acyl-carrier protein] (n-C12:1) + Nicotinamide adenine dinucleotide phosphate  (cytosol)

20. 3-oxoacyl-[acyl-carrier-protein] synthase (n-C14:1), EC 2.3.1.41
   Cis-dodec-5-enoyl-[acyl-carrier protein] (n-C12:1) + H+ + Malonyl-[acyl-carrier protein] -> 3-oxo-cis-myristol-7-eoyl-[acyl-carrier protein] + Acyl carrier protein + CO2  (cytosol)
   Genes: SEED_fig_6666666_304750_peg_1682 or SEED_fig_6666666_304750_peg_1685 or SEED_fig_6666666_304750_peg_1842 or SEED_fig_6666666_304750_peg_2942

21. 3-oxoacyl-[acyl-carrier-protein] reductase (n-C14:1), EC 1.1.1.100
   3-oxo-cis-myristol-7-eoyl-[acyl-carrier protein] + H+ + Nicotinamide adenine dinucleotide phosphate - reduced -> (R)-3-hydroxy-cis-myristol-7-eoyl-[acyl-carrier protein] + Nicotinamide adenine dinucleotide phosphate  (cytosol)
   Genes: SEED_fig_6666666_304750_peg_1425 or SEED_fig_6666666_304750_peg_4010

22. 3-hydroxyacyl-[acyl-carrier-protein] dehydratase (n-C14:1), EC 4.2.1.61
   (R)-3-hydroxy-cis-myristol-7-eoyl-[acyl-carrier protein] -> H2O + Trans-3-cis-7-myristoleoyl-[acyl-carrier protein]  (cytosol)
   Genes: SEED_fig_6666666_304750_peg_159 or SEED_fig_6666666_304750_peg_3708

23. Enoyl-[acyl-carrier-protein] reductase (NADH) (n-C14:1), EC 1.3.1.9
   H+ + Nicotinamide adenine dinucleotide - reduced + Trans-3-cis-7-myristoleoyl-[acyl-carrier protein] -> Nicotinamide adenine dinucleotide + Cis-tetradec-7-enoyl-[acyl-carrier protein] (n-C14:1)  (cytosol)

24. 3-oxoacyl-[acyl-carrier-protein] synthase (n-C16:1), EC 2.3.1.41
   H+ + Malonyl-[acyl-carrier protein] + Cis-tetradec-7-enoyl-[acyl-carrier protein] (n-C14:1) -> 3-oxo-cis-palm-9-eoyl-[acyl-carrier protein] + Acyl carrier protein + CO2  (cytosol)
   Genes: SEED_fig_6666666_304750_peg_1682 or SEED_fig_6666666_304750_peg_1685 or SEED_fig_6666666_304750_peg_1842 or SEED_fig_6666666_304750_peg_2942

25. 3-oxoacyl-[acyl-carrier-protein] reductase (n-C16:1), EC 1.1.1.100
   3-oxo-cis-palm-9-eoyl-[acyl-carrier protein] + H+ + Nicotinamide adenine dinucleotide phosphate - reduced -> (R)-3-hydroxy-cis-palm-9-eoyl-[acyl-carrier protein] + Nicotinamide adenine dinucleotide phosphate  (cytosol)
   Genes: SEED_fig_6666666_304750_peg_1425 or SEED_fig_6666666_304750_peg_4010

26. 3-hydroxyacyl-[acyl-carrier-protein] dehydratase (n-C16:1), EC 4.2.1.61
   (R)-3-hydroxy-cis-palm-9-eoyl-[acyl-carrier protein] -> H2O + Trans-3-cis-9-palmitoleoyl-[acyl-carrier protein]  (cytosol)
   Genes: SEED_fig_6666666_304750_peg_159 or SEED_fig_6666666_304750_peg_3708

27. Enoyl-[acyl-carrier-protein] reductase (NADPH) (n-C16:1), EC 1.3.1.10
   H+ + Nicotinamide adenine dinucleotide phosphate - reduced + Trans-3-cis-9-palmitoleoyl-[acyl-carrier protein] -> Cis-hexadec-9-enoyl-[acyl-carrier protein] (n-C16:1) + Nicotinamide adenine dinucleotide phosphate  (cytosol)

28. 3-oxoacyl-[acyl-carrier-protein] synthase (n-C18:1), EC 2.3.1.179
   H+ + Cis-hexadec-9-enoyl-[acyl-carrier protein] (n-C16:1) + Malonyl-[acyl-carrier protein] -> 3-oxo-cis-vacc-11-enoyl-[acyl-carrier protein] + Acyl carrier protein + CO2  (cytosol)
   Genes: SEED_fig_6666666_304750_peg_1682 or SEED_fig_6666666_304750_peg_1685 or SEED_fig_6666666_304750_peg_1842 or SEED_fig_6666666_304750_peg_2942 or SEED_fig_6666666_304750_peg_4012

29. 3-oxoacyl-[acyl-carrier-protein] reductase (n-C18:1), EC 1.1.1.100
   3-oxo-cis-vacc-11-enoyl-[acyl-carrier protein] + H+ + Nicotinamide adenine dinucleotide phosphate - reduced -> (R)-3-hydroxy-cis-vacc-11-enoyl-[acyl-carrier protein] + Nicotinamide adenine dinucleotide phosphate  (cytosol)
   Genes: SEED_fig_6666666_304750_peg_1425 or SEED_fig_6666666_304750_peg_4010

30. 3-hydroxyacyl-[acyl-carrier-protein] dehydratase (n-C18:1), EC 4.2.1.61
   (R)-3-hydroxy-cis-vacc-11-enoyl-[acyl-carrier protein] -> H2O + Trans-3-cis-11-vacceoyl-[acyl-carrier protein]  (cytosol)
   Genes: SEED_fig_6666666_304750_peg_159 or SEED_fig_6666666_304750_peg_3708

31. Enoyl-[acyl-carrier-protein] reductase (NADPH) (n-C18:1), EC 1.3.1.10
   H+ + Nicotinamide adenine dinucleotide phosphate - reduced + Trans-3-cis-11-vacceoyl-[acyl-carrier protein] -> Nicotinamide adenine dinucleotide phosphate + Cis-octadec-11-enoyl-[acyl-carrier protein] (n-C18:1)  (cytosol)

32. Acyl-[acyl-carrier-protein] synthetase (n-C14:0), EC 6.2.1.20
   Acyl carrier protein + ATP + Tetradecanoate (n-C14:0) -> AMP + Myristoyl-ACP (n-C14:0ACP) + Diphosphate  (cytosol)
   Genes: SEED_fig_6666666_304750_peg_3857 or SEED_fig_6666666_304750_peg_4011

33. 3-oxoacyl-[acyl-carrier-protein] synthase (n-C16:0), EC 2.3.1.86
   H+ + Malonyl-[acyl-carrier protein] + Myristoyl-ACP (n-C14:0ACP) -> 3-Oxohexadecanoyl-[acyl-carrier protein] + Acyl carrier protein + CO2  (cytosol)
   Genes: SEED_fig_6666666_304750_peg_1682 or SEED_fig_6666666_304750_peg_1685 or SEED_fig_6666666_304750_peg_1842 or SEED_fig_6666666_304750_peg_2942 or SEED_fig_6666666_304750_peg_4012

34. 3-oxoacyl-[acyl-carrier-protein] reductase (n-C16:0), EC 2.3.1.86
   3-Oxohexadecanoyl-[acyl-carrier protein] + H+ + Nicotinamide adenine dinucleotide phosphate - reduced <-> R-3-hydroxypalmitoyl-[acyl-carrier protein] + Nicotinamide adenine dinucleotide phosphate  (cytosol)
   Genes: SEED_fig_6666666_304750_peg_1425 or SEED_fig_6666666_304750_peg_4010

35. 3-hydroxyacyl-[acyl-carrier-protein] dehydratase (n-C16:0), EC 4.2.1.59
   R-3-hydroxypalmitoyl-[acyl-carrier protein] -> H2O + Trans-Hexadec-2-enoyl-[acyl-carrier protein]  (cytosol)
   Genes: SEED_fig_6666666_304750_peg_159 or SEED_fig_6666666_304750_peg_3708

36. Enoyl-[acyl-carrier-protein] reductase (NADH) (n-C16:0), EC 1.3.1.9
   H+ + Nicotinamide adenine dinucleotide - reduced + Trans-Hexadec-2-enoyl-[acyl-carrier protein] -> Nicotinamide adenine dinucleotide + Palmitoyl-ACP (n-C16:0ACP)  (cytosol)

37. 3-oxoacyl-[acyl-carrier-protein] synthase (n-C18:0), EC 2.3.1.41
   H+ + Malonyl-[acyl-carrier protein] + Palmitoyl-ACP (n-C16:0ACP) -> 3-Oxooctadecanoyl-[acyl-carrier protein] + Acyl carrier protein + CO2  (cytosol)
   Genes: SEED_fig_6666666_304750_peg_1682 or SEED_fig_6666666_304750_peg_1685 or SEED_fig_6666666_304750_peg_1842 or SEED_fig_6666666_304750_peg_2942 or SEED_fig_6666666_304750_peg_4012

38. 3-oxoacyl-[acyl-carrier-protein] reductase (n-C18:0), EC 1.1.1.100
   3-Oxooctadecanoyl-[acyl-carrier protein] + H+ + Nicotinamide adenine dinucleotide phosphate - reduced <-> (R)-3-Hydroxyoctadecanoyl-[acyl-carrier protein] + Nicotinamide adenine dinucleotide phosphate  (cytosol)
   Genes: SEED_fig_6666666_304750_peg_1425 or SEED_fig_6666666_304750_peg_4010

39. 3-hydroxyacyl-[acyl-carrier-protein] dehydratase (n-C18:0), EC 4.2.1.61
   (R)-3-Hydroxyoctadecanoyl-[acyl-carrier protein] -> H2O + Trans-octadec-2-enoyl-[acyl-carrier protein]  (cytosol)
   Genes: SEED_fig_6666666_304750_peg_159 or SEED_fig_6666666_304750_peg_3708

40. Enoyl-[acyl-carrier-protein] reductase (NADH) (n-C18:0), EC 1.3.1.9
   H+ + Nicotinamide adenine dinucleotide - reduced + Trans-octadec-2-enoyl-[acyl-carrier protein] -> Nicotinamide adenine dinucleotide + Octadecanoyl-ACP (n-C18:0ACP)  (cytosol)

41. Acyl-[acyl-carrier-protein] synthetase  (n-C14:1), EC 6.2.1.20
   Acyl carrier protein + ATP + Tetradecenoate (n-C14:1) -> AMP + Diphosphate + Cis-tetradec-7-enoyl-[acyl-carrier protein] (n-C14:1)  (cytosol)
   Genes: SEED_fig_6666666_304750_peg_3857 or SEED_fig_6666666_304750_peg_4011

42. Fatty-acyl-ACP hydrolase, EC 3.1.2.14
   H2O + Cis-tetradec-7-enoyl-[acyl-carrier protein] (n-C14:1) -> Acyl carrier protein + H+ + Tetradecenoate (n-C14:1)  (cytosol)
   Genes: SEED_fig_6666666_304750_peg_2825

43. Acyl-[acyl-carrier-protein] synthetase  (n-C16:0), EC 6.2.1.20
   Acyl carrier protein + ATP + Hexadecanoate (n-C16:0) -> AMP + Palmitoyl-ACP (n-C16:0ACP) + Diphosphate  (cytosol)
   Genes: SEED_fig_6666666_304750_peg_3857 or SEED_fig_6666666_304750_peg_4011

44. Fatty-acyl-ACP hydrolase, EC 3.1.2.14
   H2O + Palmitoyl-ACP (n-C16:0ACP) -> Acyl carrier protein + H+ + Hexadecanoate (n-C16:0)  (cytosol)
   Genes: SEED_fig_6666666_304750_peg_2825

45. Acyl-[acyl-carrier-protein] synthetase  (n-C16:1)
   Acyl carrier protein + ATP + Hexadecenoate (n-C16:1) -> AMP + Cis-hexadec-9-enoyl-[acyl-carrier protein] (n-C16:1) + Diphosphate  (cytosol)
   Genes: SEED_fig_6666666_304750_peg_3857 or SEED_fig_6666666_304750_peg_4011

46. Fatty-acyl-ACP hydrolase, EC 3.1.2.14
   H2O + Cis-hexadec-9-enoyl-[acyl-carrier protein] (n-C16:1) -> Acyl carrier protein + H+ + Hexadecenoate (n-C16:1)  (cytosol)
   Genes: SEED_fig_6666666_304750_peg_2825

47. Acyl-[acyl-carrier-protein] synthetase  (n-C18:1)
   Acyl carrier protein + ATP + Octadecenoate (n-C18:1) -> AMP + Cis-octadec-11-enoyl-[acyl-carrier protein] (n-C18:1) + Diphosphate  (cytosol)
   Genes: SEED_fig_6666666_304750_peg_3857 or SEED_fig_6666666_304750_peg_4011

48. Acyl-[acyl-carrier-protein] synthetase  (n-C18:0), EC 6.2.1.20
   Acyl carrier protein + ATP + Octadecanoate (n-C18:0) -> AMP + Octadecanoyl-ACP (n-C18:0ACP) + Diphosphate  (cytosol)
   Genes: SEED_fig_6666666_304750_peg_3857 or SEED_fig_6666666_304750_peg_4011

49. Acyl-[acyl-carrier-protein] synthetase  (n-C12:0), EC 6.2.1.
   Acyl carrier protein + ATP + Dodecanoate (n-C12:0) -> AMP + Dodecanoyl-ACP (n-C12:0ACP) + Diphosphate  (cytosol)
   Genes: SEED_fig_6666666_304750_peg_3857 or SEED_fig_6666666_304750_peg_4011

50. 3-oxoacyl-[acyl-carrier-protein] synthase (n-C14:0), EC 2.3.1.86
   Dodecanoyl-ACP (n-C12:0ACP) + H+ + Malonyl-[acyl-carrier protein] -> 3-Oxotetradecanoyl-[acyl-carrier protein] + Acyl carrier protein + CO2  (cytosol)
   Genes: SEED_fig_6666666_304750_peg_1682 or SEED_fig_6666666_304750_peg_1685 or SEED_fig_6666666_304750_peg_1842 or SEED_fig_6666666_304750_peg_2942 or SEED_fig_6666666_304750_peg_4012

51. 3-oxoacyl-[acyl-carrier-protein] reductase (n-C14:0), EC 2.3.1.86
   3-Oxotetradecanoyl-[acyl-carrier protein] + H+ + Nicotinamide adenine dinucleotide phosphate - reduced <-> (R)-3-Hydroxytetradecanoyl-[acyl-carrier protein] + Nicotinamide adenine dinucleotide phosphate  (cytosol)
   Genes: SEED_fig_6666666_304750_peg_1425 or SEED_fig_6666666_304750_peg_4010

52. 3-hydroxyacyl-[acyl-carrier-protein] dehydratase (n-C14:0), EC 4.2.1.59
   (R)-3-Hydroxytetradecanoyl-[acyl-carrier protein] -> H2O + Trans-Tetradec-2-enoyl-[acyl-carrier protein]  (cytosol)
   Genes: SEED_fig_6666666_304750_peg_159 or SEED_fig_6666666_304750_peg_3708

53. Enoyl-[acyl-carrier-protein] reductase (NADH) (n-C14:0), EC 2.3.1.-
   H+ + Nicotinamide adenine dinucleotide - reduced + Trans-Tetradec-2-enoyl-[acyl-carrier protein] -> Myristoyl-ACP (n-C14:0ACP) + Nicotinamide adenine dinucleotide  (cytosol)

54. Fatty-acyl-ACP hydrolase, EC 3.1.2.14
   H2O + Myristoyl-ACP (n-C14:0ACP) -> Acyl carrier protein + H+ + Tetradecanoate (n-C14:0)  (cytosol)
   Genes: SEED_fig_6666666_304750_peg_2825

55. Acyl-[acyl-carrier-protein] synthetase  (n-C10:0), EC 6.2.1.20
   Acyl carrier protein + ATP + Decanoate (n-C10:0) -> AMP + Decanoyl-ACP (n-C10:0ACP) + Diphosphate  (cytosol)
   Genes: SEED_fig_6666666_304750_peg_3857 or SEED_fig_6666666_304750_peg_4011

56. 3-oxoacyl-[acyl-carrier-protein] synthase (n-C12:0), EC 2.3.1.86
   Decanoyl-ACP (n-C10:0ACP) + H+ + Malonyl-[acyl-carrier protein] -> 3-Oxododecanoyl-[acyl-carrier protein] + Acyl carrier protein + CO2  (cytosol)
   Genes: SEED_fig_6666666_304750_peg_1682 or SEED_fig_6666666_304750_peg_1685 or SEED_fig_6666666_304750_peg_1842 or SEED_fig_6666666_304750_peg_2942 or SEED_fig_6666666_304750_peg_4012

57. 3-oxoacyl-[acyl-carrier-protein] reductase (n-C12:0), EC 2.3.1.86
   3-Oxododecanoyl-[acyl-carrier protein] + H+ + Nicotinamide adenine dinucleotide phosphate - reduced <-> (R)-3-Hydroxydodecanoyl-[acyl-carrier protein] + Nicotinamide adenine dinucleotide phosphate  (cytosol)
   Genes: SEED_fig_6666666_304750_peg_1425 or SEED_fig_6666666_304750_peg_4010

58. 3-hydroxyacyl-[acyl-carrier-protein] dehydratase (n-C12:0), EC 4.2.1.59
   (R)-3-Hydroxydodecanoyl-[acyl-carrier protein] -> H2O + Trans-Dodec-2-enoyl-[acyl-carrier protein]  (cytosol)
   Genes: SEED_fig_6666666_304750_peg_159 or SEED_fig_6666666_304750_peg_3708

59. Enoyl-[acyl-carrier-protein] reductase (NADH) (n-C12:0), EC 2.3.1.-
   H+ + Nicotinamide adenine dinucleotide - reduced + Trans-Dodec-2-enoyl-[acyl-carrier protein] -> Dodecanoyl-ACP (n-C12:0ACP) + Nicotinamide adenine dinucleotide  (cytosol)

60. Fatty-acyl-ACP hydrolase, EC 3.1.2.21
   Dodecanoyl-ACP (n-C12:0ACP) + H2O -> Acyl carrier protein + Dodecanoate (n-C12:0) + H+  (cytosol)
   Genes: SEED_fig_6666666_304750_peg_2825

61. Acyl-[acyl-carrier-protein] synthetase  (n-C8:0), EC 6.2.1.
   Acyl carrier protein + ATP + Octanoate (n-C8:0) -> AMP + Octanoyl-ACP (n-C8:0ACP) + Diphosphate  (cytosol)
   Genes: SEED_fig_6666666_304750_peg_3857 or SEED_fig_6666666_304750_peg_4011

62. Fatty-acyl-ACP hydrolase, EC 3.1.2.21
   H2O + Octanoyl-ACP (n-C8:0ACP) -> Acyl carrier protein + H+ + Octanoate (n-C8:0)  (cytosol)
   Genes: SEED_fig_6666666_304750_peg_2825

63. Fatty-acyl-ACP hydrolase, EC 3.1.2.21
   Decanoyl-ACP (n-C10:0ACP) + H2O -> Acyl carrier protein + Decanoate (n-C10:0) + H+  (cytosol)
   Genes: SEED_fig_6666666_304750_peg_2825

64. D-alanine-D-alanine ligase (reversible), EC 6.3.2.4
   2 D-Alanine + ATP <-> ADP + D-Alanyl-D-alanine + H+ + Phosphate  (cytosol)
   Genes: SEED_fig_6666666_304750_peg_2891

65. UDP-N-acetylmuramoyl-L-alanyl-D-glutamyl-meso-2,6-diaminopimeloyl-D-alanyl-D-alanine synthetase, EC 6.3.2.10
   D-Alanyl-D-alanine + ATP + UDP-N-acetylmuramoyl-L-alanyl-D-gamma-glutamyl-meso-2,6-diaminopimelate -> ADP + H+ + Phosphate + UDP-N-acetylmuramoyl-L-alanyl-D-glutamyl-meso-2,6-diaminopimeloyl-D-alanyl-D-alanine  (cytosol)
   Genes: SEED_fig_6666666_304750_peg_975

66. Phospho-N-acetylmuramoyl-pentapeptide-transferase (meso-2,6-diaminopimelate), EC 2.7.8.13
   Undecaprenyl phosphate + UDP-N-acetylmuramoyl-L-alanyl-D-glutamyl-meso-2,6-diaminopimeloyl-D-alanyl-D-alanine -> Undecaprenyl-diphospho-N-acetylmuramoyl-L-alanyl-D-glutamyl-meso-2,6-diaminopimeloyl-D-alanyl-D-alanine + UMP  (cytosol)
   Genes: SEED_fig_6666666_304750_peg_976

67. UDP-N-acetylglucosamine-N-acetylmuramyl-(pentapeptide)pyrophosphoryl-undecaprenol N-acetylglucosamine transferase, EC 2.4.1.227
   UDP-N-acetyl-D-glucosamine + Undecaprenyl-diphospho-N-acetylmuramoyl-L-alanyl-D-glutamyl-meso-2,6-diaminopimeloyl-D-alanyl-D-alanine -> H+ + Undecaprenyl-diphospho-N-acetylmuramoyl-(N-acetylglucosamine)-L-ala-D-glu-meso-2,6-diaminopimeloyl-D-ala-D-ala + UDP  (cytosol)
   Genes: SEED_fig_6666666_304750_peg_979

68. Fatty-acid-CoA ligase (decanoate transport via vectoral Co-A coupling)
   ATP [cytosol] + Coenzyme A [cytosol] + Decanoate (n-C10:0) [periplasm] + H+ [periplasm] -> AMP [cytosol] + Decanoyl-CoA (n-C10:0CoA) [cytosol] + H+ [cytosol] + Diphosphate [cytosol]
   Genes: SEED_fig_6666666_304750_peg_1859

69. Fatty-acid-CoA thioesterase (decanoate), EC 3.1.2.2
   Decanoyl-CoA (n-C10:0CoA) + H2O -> Coenzyme A + Decanoate (n-C10:0) + H+  (cytosol)
   Genes: SEED_fig_6666666_304750_peg_1078

70. Fatty-acid-CoA ligase (dodecanoate transport via vectoral Co-A coupling)
   ATP [cytosol] + Coenzyme A [cytosol] + Dodecanoate (n-C12:0) [periplasm] + H+ [periplasm] -> AMP [cytosol] + Dodecanoyl-CoA (n-C12:0CoA) [cytosol] + H+ [cytosol] + Diphosphate [cytosol]
   Genes: SEED_fig_6666666_304750_peg_1859

71. Fatty-acid-CoA thioesterase (dodecanoate), EC 3.1.2.2
   Dodecanoyl-CoA (n-C12:0CoA) + H2O -> Coenzyme A + Dodecanoate (n-C12:0) + H+  (cytosol)
   Genes: SEED_fig_6666666_304750_peg_1078

72. Fatty-acid-CoA ligase (tetradecanoate transport via vectoral Co-A coupling)
   ATP [cytosol] + Coenzyme A [cytosol] + H+ [periplasm] + Tetradecanoate (n-C14:0) [periplasm] -> AMP [cytosol] + H+ [cytosol] + Diphosphate [cytosol] + Tetradecanoyl-CoA (n-C14:0CoA) [cytosol]
   Genes: SEED_fig_6666666_304750_peg_1859

73. Fatty-acid-CoA thioesterase (tetradecanoate), EC 3.1.2.2
   H2O + Tetradecanoyl-CoA (n-C14:0CoA) -> Coenzyme A + H+ + Tetradecanoate (n-C14:0)  (cytosol)
   Genes: SEED_fig_6666666_304750_peg_1078 or SEED_fig_6666666_304750_peg_727

74. Fatty-acid-CoA ligase (tetradecenoate transport via vectoral Co-A coupling)
   ATP [cytosol] + Coenzyme A [cytosol] + H+ [periplasm] + Tetradecenoate (n-C14:1) [periplasm] -> AMP [cytosol] + H+ [cytosol] + Diphosphate [cytosol] + Tetradecenoyl-CoA (n-C14:1CoA) [cytosol]
   Genes: SEED_fig_6666666_304750_peg_1859

75. Fatty-acid-CoA thioesterase (tetradecenoate)
   H2O + Tetradecenoyl-CoA (n-C14:1CoA) -> Coenzyme A + H+ + Tetradecenoate (n-C14:1)  (cytosol)
   Genes: SEED_fig_6666666_304750_peg_1078

76. Fatty-acid-CoA ligase (hexadecanoate transport via vectoral Co-A coupling)
   ATP [cytosol] + Coenzyme A [cytosol] + H+ [periplasm] + Hexadecanoate (n-C16:0) [periplasm] -> AMP [cytosol] + H+ [cytosol] + Palmitoyl-CoA (n-C16:0CoA) [cytosol] + Diphosphate [cytosol]
   Genes: SEED_fig_6666666_304750_peg_1859

77. Fatty-acid-CoA thioesterase (hexadecanoate), EC 3.1.2.22
   H2O + Palmitoyl-CoA (n-C16:0CoA) -> Coenzyme A + H+ + Hexadecanoate (n-C16:0)  (cytosol)
   Genes: SEED_fig_6666666_304750_peg_1078 or SEED_fig_6666666_304750_peg_727

78. Fatty-acid-CoA ligase (hexadecenoate transport via vectoral Co-A coupling)
   ATP [cytosol] + Coenzyme A [cytosol] + H+ [periplasm] + Hexadecenoate (n-C16:1) [periplasm] -> AMP [cytosol] + H+ [cytosol] + Hexadecenoyl-CoA (n-C16:1CoA) [cytosol] + Diphosphate [cytosol]
   Genes: SEED_fig_6666666_304750_peg_1859

79. Fatty-acid-CoA thioesterase (hexadecenoate)
   H2O + Hexadecenoyl-CoA (n-C16:1CoA) -> Coenzyme A + H+ + Hexadecenoate (n-C16:1)  (cytosol)
   Genes: SEED_fig_6666666_304750_peg_1078 or SEED_fig_6666666_304750_peg_727

80. Fatty-acid-CoA ligase (octadecanoate transport via vectoral Co-A coupling)
   ATP [cytosol] + Coenzyme A [cytosol] + H+ [periplasm] + Octadecanoate (n-C18:0) [periplasm] -> AMP [cytosol] + H+ [cytosol] + Diphosphate [cytosol] + Stearoyl-CoA (n-C18:0CoA) [cytosol]
   Genes: SEED_fig_6666666_304750_peg_1859

81. Fatty-acid-CoA thioesterase (octadecanoate), EC 3.1.2.2
   H2O + Stearoyl-CoA (n-C18:0CoA) -> Coenzyme A + H+ + Octadecanoate (n-C18:0)  (cytosol)
   Genes: SEED_fig_6666666_304750_peg_1078

82. Fatty-acid-CoA ligase (octadecenoate transport via vectoral Co-A coupling)
   ATP [cytosol] + Coenzyme A [cytosol] + H+ [periplasm] + Octadecenoate (n-C18:1) [periplasm] -> AMP [cytosol] + H+ [cytosol] + Octadecenoyl-CoA (n-C18:1CoA) [cytosol] + Diphosphate [cytosol]
   Genes: SEED_fig_6666666_304750_peg_1859

83. Fatty-acid-CoA thioesterase (octadecenoate)
   H2O + Octadecenoyl-CoA (n-C18:1CoA) -> Coenzyme A + H+ + Octadecenoate (n-C18:1)  (cytosol)
   Genes: SEED_fig_6666666_304750_peg_1078

84. Fatty-acid-CoA ligase (hexanoate transport via vectoral Co-A coupling)
   ATP [cytosol] + Coenzyme A [cytosol] + H+ [periplasm] + Hexanoate (n-C6:0) [periplasm] -> AMP [cytosol] + H+ [cytosol] + Hexanoyl-CoA (n-C6:0CoA) [cytosol] + Diphosphate [cytosol]
   Genes: SEED_fig_6666666_304750_peg_1859

85. Fatty-acid-CoA thioesterase (hexanoate)
   H2O + Hexanoyl-CoA (n-C6:0CoA) -> Coenzyme A + H+ + Hexanoate (n-C6:0)  (cytosol)
   Genes: SEED_fig_6666666_304750_peg_1078

86. Fatty-acid-CoA ligase (octanoate transport via vectoral Co-A coupling)
   ATP [cytosol] + Coenzyme A [cytosol] + H+ [periplasm] + Octanoate (n-C8:0) [periplasm] -> AMP [cytosol] + H+ [cytosol] + Octanoyl-CoA (n-C8:0CoA) [cytosol] + Diphosphate [cytosol]
   Genes: SEED_fig_6666666_304750_peg_1859

87. Fatty-acid-CoA thioesterase (octanoate)
   H2O + Octanoyl-CoA (n-C8:0CoA) -> Coenzyme A + H+ + Octanoate (n-C8:0)  (cytosol)
   Genes: SEED_fig_6666666_304750_peg_1078

88. Glucosamine-1-phosphate N-acetyltransferase, EC 2.3.1.157
   Acetyl-CoA + D-Glucosamine 1-phosphate -> N-Acetyl-D-glucosamine 1-phosphate + Coenzyme A + H+  (cytosol)
   Genes: SEED_fig_6666666_304750_peg_1641 or SEED_fig_6666666_304750_peg_2344

89. UDP-N-acetylglucosamine diphosphorylase, EC 2.7.7.23
   N-Acetyl-D-glucosamine 1-phosphate + H+ + UTP -> Diphosphate + UDP-N-acetyl-D-glucosamine  (cytosol)
   Genes: SEED_fig_6666666_304750_peg_1641 or SEED_fig_6666666_304750_peg_2344

90. UDP-N-acetylglucosamine 1-carboxyvinyltransferase, EC 2.5.1.7
   Phosphoenolpyruvate + UDP-N-acetyl-D-glucosamine -> Phosphate + UDP-N-acetyl-3-O-(1-carboxyvinyl)-D-glucosamine  (cytosol)
   Genes: SEED_fig_6666666_304750_peg_34

91. UDP-N-acetylenolpyruvoylglucosamine reductase, EC 1.3.1.98
   H+ + Nicotinamide adenine dinucleotide phosphate - reduced + UDP-N-acetyl-3-O-(1-carboxyvinyl)-D-glucosamine -> Nicotinamide adenine dinucleotide phosphate + UDP-N-acetylmuramate  (cytosol)
   Genes: SEED_fig_6666666_304750_peg_2456

92. UDP-N-acetylmuramoyl-L-alanine synthetase, EC 6.3.2.8
   L-Alanine + ATP + UDP-N-acetylmuramate -> ADP + H+ + Phosphate + UDP-N-acetylmuramoyl-L-alanine  (cytosol)
   Genes: SEED_fig_6666666_304750_peg_980

93. UDP-N-acetylmuramoyl-L-alanyl-D-glutamate synthetase, EC 6.3.2.9
   ATP + D-Glutamate + UDP-N-acetylmuramoyl-L-alanine -> ADP + H+ + Phosphate + UDP-N-acetylmuramoyl-L-alanyl-D-glutamate  (cytosol)
   Genes: SEED_fig_6666666_304750_peg_977

94. UDP-N-acetylmuramoyl-L-alanyl-D-glutamyl-meso-2,6-diaminopimelate synthetase, EC 6.3.2.13
   Meso-2,6-Diaminoheptanedioate + ATP + UDP-N-acetylmuramoyl-L-alanyl-D-glutamate -> ADP + H+ + Phosphate + UDP-N-acetylmuramoyl-L-alanyl-D-gamma-glutamyl-meso-2,6-diaminopimelate  (cytosol)
   Genes: SEED_fig_6666666_304750_peg_974

95. UTP-glucose-1-phosphate uridylyltransferase (irreversible), EC 2.7.7.9
   D-Glucose 1-phosphate + H+ + UTP -> Diphosphate + UDPglucose  (cytosol)
   Genes: SEED_fig_6666666_304750_peg_851

96. UDPglucose 6-dehydrogenase, EC 1.1.1.22
   H2O + 2 Nicotinamide adenine dinucleotide + UDPglucose -> 3 H+ + 2 Nicotinamide adenine dinucleotide - reduced + UDP-D-glucuronate  (cytosol)
   Genes: SEED_fig_6666666_304750_peg_2287

97. Glutamine-fructose-6-phosphate transaminase, EC 2.6.1.16
   D-Fructose 6-phosphate + L-Glutamine -> D-Glucosamine 6-phosphate + L-Glutamate  (cytosol)
   Genes: SEED_fig_6666666_304750_peg_925

98. Phosphoglucosamine mutase, EC 5.4.2.10
   D-Glucosamine 1-phosphate <-> D-Glucosamine 6-phosphate  (cytosol)
   Genes: SEED_fig_6666666_304750_peg_3548

99. Glutamate racemase, EC 5.1.1.3
   D-Glutamate <-> L-Glutamate  (cytosol)
   Genes: SEED_fig_6666666_304750_peg_2094

100. Myo-inositol 1-phosphatase, EC 3.1.3.25
   H2O + 1D-myo-Inositol 1-phosphate -> Myo-Inositol + Phosphate  (cytosol)
   Genes: SEED_fig_6666666_304750_peg_3257

101. Phosphlipase A (phosphatidylethanolamine)
   H2O + 0.02 Phosphatidylethanolamine (ecoli) -> H+ + 0.36 Hexadecanoate (n-C16:0) + 0.07 Hexadecenoate (n-C16:1) + 0.5 Octadecenoate (n-C18:1) + 0.02 Tetradecanoate (n-C14:0) + 0.05 Tetradecenoate (n-C14:1) + 0.02 Acyl-glycerophosphoethanolamine (E.coli)  (cytosol)

102. Lysophospholipase L (acyl-glycerophosphoethanolamine)
   H2O + 0.02 Acyl-glycerophosphoethanolamine (E.coli) -> Sn-Glycero-3-phosphoethanolamine + H+ + 0.36 Hexadecanoate (n-C16:0) + 0.07 Hexadecenoate (n-C16:1) + 0.5 Octadecenoate (n-C18:1) + 0.02 Tetradecanoate (n-C14:0) + 0.05 Tetradecenoate (n-C14:1)  (cytosol)

103. Undecaprenyl-diphosphatase
   H2O + Undecaprenyl diphosphate -> H+ + Phosphate + Undecaprenyl phosphate  (cytosol)
   Genes: SEED_fig_6666666_304750_peg_205 or SEED_fig_6666666_304750_peg_936

104. Undecaprenyl phosphate 4-amino-4-deoxy L-arabinose synthase
   Undecaprenyl phosphate + Uridine 5''-diphospho-{beta}-4-deoxy-4-amino-L-arabinose -> Undecaprenyl phosphate-4-amino-4-deoxy-L-arabinose + UDP  (cytosol)
   Genes: SEED_fig_6666666_304750_peg_4124

105. Undecaprenyl-diphosphatase (periplasm)
   H2O + Undecaprenyl diphosphate -> H+ + Phosphate + Undecaprenyl phosphate  (extracellular space)
   Genes: SEED_fig_6666666_304750_peg_936

106. Diacylglycerol kinase
   ATP + 0.02 1,2-Diacylglycerol (E.coli) -> ADP + H+ + 0.02 Phosphatidate (E.coli)  (cytosol)
   Genes: SEED_fig_6666666_304750_peg_2105

107. Phosphatidate phosphatase
   H2O + 0.02 Phosphatidate (E.coli) -> Phosphate + 0.02 1,2-Diacylglycerol (E.coli)  (cytosol)

108. GDP-mannose phyrophosphatase, EC 3.6.1.21
   GDP-D-mannose + H2O -> GMP + 2 H+ + D-Mannose 1-phosphate  (cytosol)

109. Mannose-1-phosphate guanylyltransferase (GDP), EC 2.7.7.22
   GDP + H+ + D-Mannose 1-phosphate -> GDP-D-mannose + Phosphate  (cytosol)
   Genes: SEED_fig_6666666_304750_peg_2579

Subsystem: Cell Envelope Biosynthesis